beta-Alanine Metabolism (SMP0448743, PW465708)

Organism: Escherichia coli O157:H7 str. Sakai
Category: Metabolite Pathway / Metabolic
Propagated by homology from SMP0000915

Summary
Beta-Alanine metabolism starts as a product of aspartate metabolism. Aspartate is decarboxylated by aspartate 1-decarboxylase, releasing carbon dioxide and beta-alanine. Beta-Alanine is then metabolized through a pantothenate synthease resulting in pantothenic acid. Pantothenic acid then undergoes phosphorylation through an ATP-driven pantothenate kinase, resulting in D-4-phosphopantothenate. Pantothenate, vitamin B5, is a precursor for synthesis of 4'-phosphopantetheine moiety of coenzyme A and acyl carrier protein. Plants and microorganisms can synthesize pantothenate de novo, but animals must obtain it from diet. Enzymes of beta-alanine metabolism are targets for anti-microbial drugs.

References
PMID 8837478, PMID 8202364, PMID 9278503, PMID 16738553